Porphyrin and chlorophyll metabolism in Synechocystis sp. PCC 6803
Subsystem of synechocystis (wbryant/incognito), a genome-scale metabolic model of Synechocystis sp. PCC 6803. It holds 48 reactions and 48 genes.

1. glutamyl-tRNA reductase (GLUTRR), EC 1.2.1.70
   H+ + NADPH + L-Glutamyl-tRNA(Glu) => NADP+ + L-Glutamate 1-semialdehyde + tRNA (Glu)  (cytosol)
   Genes: slr1808

2. glutamate-1-semialdehyde aminotransferase (G1SATi), EC 5.4.3.8
   L-Glutamate 1-semialdehyde => 5-Amino-4-oxopentanoate  (cytosol)
   Genes: sll0017

3. porphobilinogen synthase (PPBNGS), EC 4.2.1.24
   2 5-Amino-4-oxopentanoate => H+ + 2 H2O + Porphobilinogen  (cytosol)
   Genes: sll1994

4. hydroxymethylbilane synthase (HMBS), EC 2.5.1.61
   H2O + 4 Porphobilinogen => 4 Ammonium + Hydroxymethylbilane  (cytosol)
   Genes: slr1887

5. uroporphyrinogen-III synthase (UPP3S), EC 4.2.1.75
   Hydroxymethylbilane => H2O + Uroporphyrinogen III  (cytosol)
   Genes: sll0166

6. uroporphyrinogen methyltransferase (UPP3MT), EC 2.1.1.107
   2 S-Adenosyl-L-methionine + Uroporphyrinogen III => H+ + 2 S-Adenosyl-L-homocysteine + dihydrosirohydrochlorin  (cytosol)
   Genes: sll0378

7. precorrin-2 C20-methyltransferase (PC20M), EC 2.1.1.130
   S-Adenosyl-L-methionine + dihydrosirohydrochlorin => H+ + S-Adenosyl-L-homocysteine + Precorrin 3 A  (cytosol)
   Genes: slr1879

8. Precorrin 3A + Oxygen <=> Precorrin 3B (R05217)
   H+ + 0.5 O2 + Precorrin 3 A => Precorrin 3B  (cytosol)

9. precorrin-3B C17-methyltransferase (PC17M), EC 2.1.1.131
   S-Adenosyl-L-methionine + Precorrin 3B => 3 H+ + S-Adenosyl-L-homocysteine + Precorrin 4  (cytosol)
   Genes: slr0969

10. precorrin-4 C11-methyltransferase (PC11M), EC 2.1.1.133
   S-Adenosyl-L-methionine + Precorrin 4 => H+ + S-Adenosyl-L-homocysteine + Precorrin 5  (cytosol)
   Genes: slr0239

11. Precorrin 5 <=> Precorrin 6X (R05219), EC 2.1.1.152
   H2O + S-Adenosyl-L-methionine + Precorrin 5 => H+ + Acetate + S-Adenosyl-L-homocysteine + Precorrin 6A  (cytosol)

12. precorrin-6A reductase (PC6AR), EC 1.3.1.54
   H+ + NADPH + Precorrin 6A => NADP+ + Precorrin 6B  (cytosol)
   Genes: slr0252

13. precorrin-6Y C5,15-methyltransferase (decarboxylating) (PC6YM), EC 2.1.1.132
   2 S-Adenosyl-L-methionine + Precorrin 6B => 2 H+ + CO2 + 2 S-Adenosyl-L-homocysteine + Precorrin 8  (cytosol)
   Genes: sll0099

14. precorrin-8X methylmutase (PC8XM), EC 5.4.1.2
   H+ + Precorrin 8 => Hydrogenobyrinate  (cytosol)
   Genes: (sll0794) or (sll0916) or (slr1467)

15. Hydrogenobyrinate  <=> Hydrogenobyrinate a,c diamide (R05224)
   2 ATP + H2O + 2 L-Glutamine + Reduced ferredoxin + Hydrogenobyrinate => 2 ADP + H+ + Diphosphate + 2 L-Glutamate + Oxidized ferredoxin + Hydrogenobyrinate a,c diamide  (cytosol)
   Genes: sll1501

16. cobaltochelatase (COCHL), EC 6.6.1.2
   ATP + H2O + Co2+ + Hydrogenobyrinate a,c diamide => ADP + 2 H+ + Phosphate + Cob(II)yrinate a,c diamide  (cytosol)
   Genes: sll1890

17. cob(II)yrinic acid a,c-diamide reductase (CYRDAR)
   NADH + 2 Cob(II)yrinate a,c diamide => H+ + NAD+ + 2 Cob(I)yrinate a,c diamide  (cytosol)

18. cob(I)yrinic acid a,c-diamide adenosyltransferase (CYRDAAT), EC 2.5.1.17
   ATP + H+ + Cob(I)yrinate a,c diamide => Adenosyl cobyrinate diamide + Inorganic triphosphate  (cytosol)
   Genes: slr0260

19. adenosylcobyric acid synthase (glutamine-hydrolysing) (ADCYRS), EC 6.3.5.10
   4 ATP + 4 H2O + Adenosyl cobyrinate diamide + 4 L-Glutamine => 4 ADP + 4 H+ + 4 Phosphate + 4 L-Glutamate + Adenosyl cobyrinate hexaamide, Adenosylcobyric acid  (cytosol)
   Genes: slr0618

20. adenosylcobinamide-phosphate synthase (ADCPS2), EC 6.3.1.10
   ATP + Adenosyl cobyrinate hexaamide, Adenosylcobyric acid + D-1-Aminopropan-2-ol O-phosphate => ADP + H+ + Adenosyl cobinamide phosphate + Phosphate  (cytosol)
   Genes: slr1925

21. Adenosyl cobinamide phosphate guanyltransferase (ACBIPGT), EC 2.7.1.156
   H+ + Adenosyl cobinamide phosphate + GTP => Adenosine-GDP-cobinamide + Diphosphate  (cytosol)
   Genes: slr0216

22. Adenosylcobalamin 5'-phosphate synthase (ADOCBLS), EC 2.7.8.26
   Adenosine-GDP-cobinamide + N1-(alpha-D-ribosyl)-5,6-dimethylbenzimidazole => H+ + Adenosylcobalamin + GMP  (cytosol)
   Genes: slr0636

23. adenosylcobinamide-phosphate synthase (ADCPS1), EC 6.3.1.10
   ATP + Adenosyl cobyrinate hexaamide, Adenosylcobyric acid + 1-Aminopropan-2-ol => ADP + H+ + Phosphate + Adenosyl cobinamide  (cytosol)
   Genes: slr1925

24. uroporphyrinogen decarboxylase (uroporphyrinogen III) (UPPDC1), EC 4.1.1.37
   4 H+ + Uroporphyrinogen III => 4 CO2 + Coproporphyrinogen III  (cytosol)
   Genes: slr0536

25. coproporphyrinogen oxidase (O2 required) (CPPPGO), EC 1.3.3.3
   2 H+ + O2 + Coproporphyrinogen III => 2 CO2 + 2 H2O + Protoporphyrinogen IX  (cytosol)
   Genes: sll1185

26. protoporphyrinogen oxidase (aerobic) (PPPGO), EC 1.3.3.4
   1.5 O2 + Protoporphyrinogen IX => 3 H2O + Protoporphyrin  (cytosol)
   Genes: slr1790

27. Ferrochelatase (FCLT), EC 4.99.1.1
   Fe2+ + Protoporphyrin => 2 H+ + Protoheme  (cytosol)
   Genes: slr0839

28. Heme oxygenase 1 (HOXG), EC 1.14.99.3
   5 H+ + 3 O2 + 3 NADPH + Protoheme => 3 H2O + 3 NADP+ + Biliverdin + Fe2+ + Carbon monoxide  (cytosol)
   Genes: (sll1184) or (sll1875)

29. Nad(p)h biliverdin reductase (BILIRED), EC 1.3.1.24
   H+ + NADPH + Biliverdin => NADP+ + Bilirubin  (cytosol)
   Genes: slr1784

30. Heme O synthase (HEMEOS), EC 2.5.1.-
   H2O + Protoheme + Farnesyl diphosphate => Diphosphate + Heme O  (cytosol)
   Genes: sll1899

31. Heme A synthase (HEMEAS), EC 1.3
   H2O + Heme O => 4 H+ + Heme A  (cytosol)
   Genes: sll1898

32. Mg-protoporphyrin IX magnesium-lyase (MPML), EC 6.6.1.1
   ATP + H2O + Protoporphyrin + magnesium <=> ADP + 3 H+ + Phosphate + Magnesium protoporphyrin  (cytosol)
   Genes: (slr1030) and (slr1055) and (slr1777)

33. S-adenosyl-L-methionine_magnesium-protoporphyrin-IX O-methyltransferase (MPOMT), EC 2.1.1.11
   S-Adenosyl-L-methionine + Magnesium protoporphyrin => S-Adenosyl-L-homocysteine + Magnesium protoporphyrin monomethyl ester  (cytosol)
   Genes: slr0525

34. magnesium-protoporphyrin-IX 13-monomethyl ester,NADPH_h2o oxidoreductase (hydroxylating) (MPOMC2)
   H2O + NADP+ + Magnesium protoporphyrin monomethyl ester => H+ + NADPH + 13(1)-Hydroxy-magnesium-protoporphyrin IX 13-monomethyl ester  (cytosol)
   Genes: slr0905

35. magnesium-protoporphyrin-IX 13-monomethyl ester,NADPH_ (MPOMMM2)
   NADP+ + 13(1)-Hydroxy-magnesium-protoporphyrin IX 13-monomethyl ester => H+ + NADPH + 13(1)-Oxo-magnesium-protoporphyrin IX 13-monomethyl ester  (cytosol)
   Genes: slr0905

36. magnesium-protoporphyrin-IX 13-monomethyl ester NADPH_oxygen oxidoreductase (hydroxylating) (MPOMOR), EC 1.14.13.81
   H+ + O2 + NADPH + 13(1)-Oxo-magnesium-protoporphyrin IX 13-monomethyl ester => 2 H2O + NADP+ + Divinylprotochlorophyllide  (cytosol)
   Genes: (sll1214) or (sll1874)

37. divinyl protochlorophyllide a 8-vinyl-reductase (DVOCHR), EC 1.3.1.75
   H+ + NADPH + Divinylprotochlorophyllide => NADP+ + Protochlorophyllide  (cytosol)

38. protochlorophyllide oxidoreductase (POR)
   H+ + NADPH + Protochlorophyllide => NADP+ + Chlorophyllide a  (cytosol)
   Genes: (slr0749 and slr0750 and slr0772) or (slr0506)

39. chlorophyll a synthase (CHPHYS), EC 2.5.1.62
   H+ + Chlorophyllide a + Phytyl diphosphate => Diphosphate + Chlorophyll a  (cytosol)
   Genes: slr0056

40. magnesium-protoporphyrin-IX 13-monomethyl ester,NADPH (MPOMOR2)
   NADP+ + 13(1)-Oxo-magnesium-protoporphyrin IX 13-monomethyl ester => H+ + NADPH + Divinylprotochlorophyllide  (cytosol)
   Genes: slr0905

41. magnesium-protoporphyrin-IX 13-monomethyl ester,NADPH_oxygen oxidoreductase (hydroxylating) (MPOMMM), EC 1.14.13.81
   H+ + O2 + NADPH + 13(1)-Hydroxy-magnesium-protoporphyrin IX 13-monomethyl ester => 2 H2O + NADP+ + 13(1)-Oxo-magnesium-protoporphyrin IX 13-monomethyl ester  (cytosol)
   Genes: (sll1214) or (sll1874)

42. magnesium-protoporphyrin-IX 13-monomethyl ester,NADPH_oxygen oxidoreductase (hydroxylating) (MPOMC1), EC 1.14.13.81
   H+ + O2 + NADPH + Magnesium protoporphyrin monomethyl ester => H2O + NADP+ + 13(1)-Hydroxy-magnesium-protoporphyrin IX 13-monomethyl ester  (cytosol)
   Genes: (sll1214) or (sll1874)

43. Oxygen Independent coproporphyrinogen-III oxidase (CPPPGO2), EC 1.3.99.22
   2 S-Adenosyl-L-methionine + Coproporphyrinogen III => 2 CO2 + 2 5'-Deoxyadenosine + 2 L-Methionine + Protoporphyrinogen IX  (cytosol)
   Genes: (sll1917) or (sll1876)

44. aminomethyltransferase (FOMETR), EC 2.1.2.10
   H+ + 5-Formyltetrahydrofolate <=> H2O + 5,10-Methenyltetrahydrofolate  (cytosol)
   Genes: sll0171

45. threonine-phosphate synthase (THRPS)
   ATP + L-Threonine => ADP + H+ + L-Threonine O-3-phosphate  (cytosol)

46. threonine-phosphate decarboxylase (THRPD), EC 4.1.1.81
   H+ + L-Threonine O-3-phosphate => CO2 + D-1-Aminopropan-2-ol O-phosphate  (cytosol)
   Genes: sll1713

47. Octaprenyl-hydroxybenzoate decarboxylase (OPHBDC), EC 4.1.1.-
   H+ + 3-Octaprenyl-4-hydroxybenzoate => CO2 + 2-Octaprenylphenol  (cytosol)
   Genes: (sll0936) or (slr1099)

48. uroporphyrinogen decarboxylase (uroporphyrinogen I) (UPPDC2), EC 4.1.1.37
   4 H+ + Uroporphyrinogen I => 4 CO2 + Coproporphyrinogen I  (cytosol)
   Genes: slr0536